Synthesis and degradation of ketone bodies in Pseudomonas putida S16
Subsystem of Path2Models BMID000000140458, a genome-scale metabolic model of Pseudomonas putida S16. It holds 4 reactions and 9 genes.
The model assigns no subsystems; reactions are grouped by the KEGG pathway of their KEGG reaction, so a group may be only a fragment of its pathway. Arrows are two-way because the pipeline did not curate directions.

1. (R)-3-Hydroxybutanoate:NAD+ oxidoreductase (MNXR943_i), EC 1.1.1.30
   (R)-3-hydroxybutanoate + NAD(+) ⇌ H(+) + NADH(2-) + acetoacetate  (intracellular)
   Genes: PPS_2629

2. (S)-3-hydroxy-3-methylglutaryl-CoA acetoacetate-lyase (acetyl-CoA-forming) (MNXR2984_i), EC 4.1.3.4
   acetoacetate + acetyl-CoA(4-) ⇌ (3S)-3-hydroxy-3-methylglutaryl-CoA(5-)  (intracellular)
   Genes: PPS_3032 or MetaCyc_GH0R_2992_MONOMER

3. succinyl-CoA:acetoacetate CoA-transferase (MNXR3946_i), EC 2.8.3.5
   acetoacetate + succinyl-CoA(5-) ⇌ acetoacetyl-CoA(4-) + succinate(2-)  (intracellular)
   Genes: PPS_2807 or PPS_2808

4. Acetyl-CoA:acetyl-CoA C-acetyltransferase (MNXR341_i), EC 2.3.1.16, 2.3.1.9
   CoA + acetoacetyl-CoA(4-) ⇌ 2 acetyl-CoA(4-)  (intracellular)
   Genes: PPS_0581 or PPS_1827 or PPS_3224 or PPS_4466

Genes: PPS_0581, PPS_1827, PPS_3224, PPS_4466, PPS_3032, MetaCyc_GH0R_2992_MONOMER, PPS_2629, PPS_2807, PPS_2808